Nicotinate and nicotinamide metabolism in an organism or community that the file does not name
Subsystem of 1313.39228 (emmamglass/PATHGENN), a genome-scale metabolic model of an organism or community that the file does not name. It holds 14 reactions and 17 genes.
The model file names no subsystems; reactions are grouped by the subsystem or pathway that their identifiers have in BiGG, VMH, KEGG or MetaCyc, so a group may be only a fragment of its pathway.
The model names genes by KEGG entries, such as ccyn:CGC48_02370. These are probably homologs, not this organism's own genes.

- H2O + NAD => AMP + 2 H+ + Nicotinamide ribonucleotide in the cytosol. NAD diphosphatase (EC 3.6.1.22, 3.6.1.9), encoded by ccyn:CGC48_02370 or pit:PIN17_A1180 or apel:CA267_016805.
- Nicotinamide ribonucleotide + H2O <=> Nicotinate ribonucleotide + NH3 in the cytosol. Nicotinamide-D-ribonucleotide amidohydrolase (EC 3.5.1.42), encoded by spx:SPG_1850.
- ATP + Nicotinate ribonucleotide => PPi + Deamido-NAD in the cytosol. Atp:Nicotinamide-Nucleotide Adenylyltransferase, Nucleus (EC 2.7.7.1, 2.7.7.18), encoded by obj:EIO64_03080 or snb:SP670_1840 or mul:MUL_3692 or smf:Smon_0517.
- Deamido-NAD + ATP + NH3 => NAD + PPi + AMP + 2 H+ in the cytosol. Nad(+) Synthetase (EC 6.3.1.5, 6.3.5.1), encoded by spn:SP_1420.
- H2O + Deamido-NAD <=> AMP + 2 H+ + Nicotinate ribonucleotide in the cytosol. Deamino-NAD+ nucleotidohydrolase (EC 3.6.1.22, 3.6.1.9), encoded by ccyn:CGC48_02370 or pit:PIN17_A1180 or apel:CA267_016805.
- PPi + Nicotinate ribonucleotide <=> PRPP + Niacin in the cytosol. Nicotinate Phosphoribosyltransferase (EC 2.4.2.11), encoded by aaxa:NCTC10138_01451 or spn:SP_1421.
- Nicotinate D-ribonucleoside + Phosphate <=> H+ + Niacin + Ribose 1-phosphate in the cytosol. Nicotinate D-ribonucleoside:orthophosphate ribosyltransferase (EC 2.4.2.1), encoded by spn:SP_0835 or snt:SPT_1371.
- H2O + Nicotinamide <=> NH3 + Niacin in the cytosol. Nicotinamidase (EC 3.5.1.19, 3.5.1.4), encoded by tep:TepRe1_1603.
- N-Ribosylnicotinamide + Phosphate <=> Nicotinamide + H+ + Ribose 1-phosphate in the cytosol. N-Ribosylnicotinamide:orthophosphate ribosyltransferase (EC 2.4.2.1), encoded by spn:SP_0835 or snt:SPT_1371.
- ATP + Nicotinamide ribonucleotide <=> NAD + PPi in the cytosol. Atp:Nicotinamide-Nucleotide Adenylyltransferase, Nucleus (EC 2.7.7.1, 2.7.7.18), encoded by obj:EIO64_03080 or snb:SP670_1840 or mul:MUL_3692 or smf:Smon_0517.
- ATP + N-Ribosylnicotinamide <=> ADP + H+ + Nicotinamide ribonucleotide in the cytosol. ATP:N-ribosylnicotinamide 5'-phosphotransferase (EC 2.7.1.22), encoded by smf:Smon_0517.
- Iminoaspartate + Glycerone-phosphate => 2 H2O + Phosphate + H+ + Quinolinate in the cytosol. Quinolinate Synthase (EC 2.5.1.72), encoded by saga:M5M_19155.
- Maleate + NH3 <=> Maleamate + H2O in the cytosol. Maleamate Amidohydrolase (EC 3.5.1.107), encoded by pdx:Psed_4173.
- ATP + NAD <=> NADP + ADP + H+ in the cytosol. Rxnbwi-19.X (EC 2.7.1.23), encoded by spn:SP_1098.

Genes: spx:SPG_1850, spn:SP_1420, obj:EIO64_03080, snb:SP670_1840, mul:MUL_3692, smf:Smon_0517, ccyn:CGC48_02370, pit:PIN17_A1180, apel:CA267_016805, aaxa:NCTC10138_01451, spn:SP_1421, saga:M5M_19155, pdx:Psed_4173, spn:SP_0835, snt:SPT_1371, tep:TepRe1_1603, spn:SP_1098